bin2.mdl (vicru93/Community-scale-metabolic-modelling-in-AD): genome-scale metabolic model of an organism or community that the file does not name
File bin2.mdl.xml in the GitHub repository vicru93/Community-scale-metabolic-modelling-in-AD.

The model has 446 reactions, 480 metabolites and 190 genes. Metabolites by compartment: cytosol 434, extracellular space 46.
The model file names no subsystems; reactions are grouped by the subsystem or pathway that their identifiers have in BiGG, VMH, KEGG or MetaCyc, so a group may be only a fragment of its pathway.

Subsystems (reactions, genes):
- Reactions with no subsystem: 70, 128
- Exchange and demand reactions: 47, 0
- Purine metabolism: 32, 9
- Transport: 24, 2
- Pyrimidine metabolism: 22, 10
- Porphyrin and chlorophyll metabolism: 14, 0
- Glycerophospholipid metabolism: 13, 2
- Lipopolysaccharide biosynthesis: 12, 0
- Ubiquinone and other terpenoid-quinone biosynthesis: 11, 0
- Terpenoid backbone biosynthesis: 11, 0
- Glycolysis / Gluconeogenesis: 10, 12
- Histidine metabolism: 10, 0
- Alanine, aspartate and glutamate metabolism: 9, 4
- Transport, extracellular: 7, 0
- Valine, leucine and isoleucine biosynthesis: 7, 0
- Pyruvate metabolism: 6, 2
- Glycine, serine and threonine metabolism: 6, 2
- Arginine and proline metabolism: 6, 0
- Peptidoglycan biosynthesis: 5, 6
- Lysine biosynthesis: 5, 2
- Transport, Inner Membrane: 5, 0
- One carbon pool by folate: 5, 0
- Streptomycin biosynthesis: 4, 8
- Amino sugar and nucleotide sugar metabolism: 4, 4
- Cofactor and Prosthetic Group Biosynthesis: 4, 0
- D-Alanine metabolism: 3, 4
- Citrate cycle (TCA cycle): 3, 2
- cyanophycin metabolism: 3, 1
- Inorganic Ion Transport and Metabolism: 3, 0
- D-Arginine and D-ornithine metabolism: 3, 0
- Nicotinate and nicotinamide metabolism: 3, 0
- Fatty acid biosynthesis: 3, 0
- Phenylalanine, tyrosine and tryptophan biosynthesis: 3, 0
- Pentose phosphate pathway: 3, 0
- Fatty Acid Metabolism: 3, 0
- Amino Acid Metabolism: 2, 2
- Murein Recycling: 2, 2
- Murein Biosynthesis: 2, 2
- Alternate Carbon Metabolism: 2, 2
- Sulfur metabolism: 2, 1
- Nitrogen metabolism: 2, 0
- Transport, Outer Membrane Porin: 2, 0
- Lysine degradation: 2, 0
- Glyoxylate and dicarboxylate metabolism: 2, 0
- Propanoate metabolism: 2, 0
- Cofactor Metabolism: 2, 0
- Fatty acid elongation: 2, 0
- Riboflavin metabolism: 2, 0
- Valine, leucine and isoleucine degradation: 2, 0
- D-Glutamine and D-glutamate metabolism: 2, 0
- Glutathione metabolism: 2, 0
- Carbon fixation in photosynthetic organisms: 1, 2
- enterobacterial common antigen biosynthesis: 1, 2
- Nucleotide Metabolism: 1, 2
- thioredoxin pathway: 1, 2
- thiazole component of thiamine diphosphate biosynthesis I: 1, 2
- Tryptophan metabolism: 1, 0
- Nucleotide Salvage Pathway: 1, 0
- aminopropanol phosphate biosynthesis II: 1, 0
- Transport, Golgi Apparatus: 1, 0
- L-lysine degradation VII: 1, 0
- Phenylalanine metabolism: 1, 0
- superpathway of chorismate metabolism: 1, 0
- superpathway of (Kdo)2-lipid A biosynthesis: 1, 0
- Cysteine and methionine metabolism: 1, 0
- fatty acid salvage: 1, 0
- Threonine and Lysine Metabolism: 1, 0
- iron reduction and absorption: 1, 0
- Taurine and hypotaurine metabolism: 1, 0
- Valine, leucine, and isoleucine metabolism: 1, 0
- Fatty Acid Degradation: 1, 0
- L-lysine biosynthesis I: 1, 0
- Teichoic acid biosynthesis: 1, 0
- superpathway of phospholipid biosynthesis I (bacteria): 1, 0
- Fatty acid oxidation: 1, 0
- Purine and Pyrimidine Biosynthesis: 1, 0
- Transport, Mitochondrial: 1, 0
- Citric Acid Cycle: 1, 0
- Lipids: 1, 0
- Cysteine Metabolism: 1, 0
- Pantothenate and CoA biosynthesis: 1, 0
- Fatty acid activation: 1, 0
- Thiamine metabolism: 1, 0
- L-valine degradation I: 1, 0
- ophiobolin F biosynthesis: 1, 0
- Vitamin B6 metabolism: 1, 0

Biomass reaction GramNegativeBiomass: 0.0121667 DNA + 0.544167 Protein + 0.191167 mRNA + 0.00160004 CoA + 0.00160004 ACP + 0.00160004 NAD + 0.00160004 NADP + 0.00160004 K+ + 0.00160004 Mg + 0.00160004 fe3 + 0.00160004 Ca2+ + 0.00160004 Cl- + 0.00160004 Co2+ + 0.00160004 Cu2+ + 0.00160004 FAD + 0.00160004 Fe2+ + 0.00160004 Mn2+ + 0.00160004 Sulfate + 0.00160004 Zn2+ + 0.00160004 Pyridoxal phosphate + 0.00160004 Riboflavin + 0.00160004 S-Adenosyl-L-methionine + 0.00160004 10-Formyltetrahydrofolate + 0.00160004 Tetrahydrofolate + 0.00160004 5-Methyltetrahydrofolate + 0.00160004 GSH + 0.00160004 Heme + 0.00160004 Siroheme + 0.00160004 Spermidine + 0.00160004 Putrescine + 0.00160004 TPP + 0.00160004 Ubiquinone-8 + 0.00160004 2-Demethylmenaquinone 8 + 0.00160004 Menaquinone 8 + 0.00160004 Calomide + 0.0248035 Stearoylcardiolipin (B. subtilis) + 0.0248035 Phosphatidylglycerol dioctadecanoyl + 0.0248035 phosphatidylethanolamine dioctadecanoyl + 0.0320793 Lauroyl-KDO2-lipid IV(A) + 0.0320793 Bactoprenyl diphosphate + 0.0320793 Peptidoglycan polymer (n subunits) + 40 ATP + 40 H2O => 0.00160004 apo-ACP + 39.9984 Phosphate + 0.00160004 Dimethylbenzimidazole + 0.00160004 Cobinamide + 0.0320793 Peptidoglycan polymer (n-1 subunits) + 40 ADP + 40 H+ + Biomass